Glycine, serine and threonine metabolism in an organism or community that the file does not name
Subsystem of model_Formicicum_model (pg42876/Formicicum_project), a genome-scale metabolic model of an organism or community that the file does not name. It holds 7 reactions and 10 genes.

- L-Aspartate + ATP ⇌ ADP + 4-Phospho-L-aspartate in the cytoplasmic. ATP + L-Aspartate <=> ADP + 4-Phospho-L-aspartate (EC 2.7.2.4), encoded by A994_11522.
- NADP+ + L-Aspartate 4-semialdehyde + Orthophosphate ⇌ NADPH + H+ + 4-Phospho-L-aspartate in the cytoplasmic. L-Aspartate 4-semialdehyde + Orthophosphate + NADP+ <=> 4-Phospho-L-aspartate + NADPH + H+ (EC 1.2.1.11), encoded by A994_11507.
- L-Homoserine + NADP+ ⇌ NADPH + L-Aspartate 4-semialdehyde + H+ in the cytoplasmic. L-Homoserine + NADP+ <=> L-Aspartate 4-semialdehyde + NADPH + H+ (EC 1.1.1.3), encoded by A994_00095 or A994_10539.
- L-Homoserine + NAD+ ⇌ L-Aspartate 4-semialdehyde + NADH + H+ in the cytoplasmic. L-Homoserine + NAD+ <=> L-Aspartate 4-semialdehyde + NADH + H+ (EC 1.1.1.3), encoded by A994_00095 or A994_10539.
- 2-Phospho-D-glycerate ⇌ 3-Phospho-D-glycerate in the cytoplasmic. 2-Phospho-D-glycerate <=> 3-Phospho-D-glycerate (EC 5.4.2.12, 5.4.2.11), encoded by A994_10534 or A994_10088.
- Glycine + 2-Oxoglutarate ⇌ Glyoxylate + L-Glutamate in the cytoplasmic. Glycine + 2-Oxoglutarate <=> Glyoxylate + L-Glutamate (EC 2.6.1.44, 2.6.1.4), encoded by A994_08306.
- L-Serine + Indoleglycerol phosphate ⇌ D-Glyceraldehyde 3-phosphate + L-Tryptophan + H2O in the cytoplasmic. L-Serine + Indoleglycerol phosphate <=> L-Tryptophan + D-Glyceraldehyde 3-phosphate + H2O (EC 4.2.1.20), encoded by trpA or A994_01790 or A994_04720.

Genes: A994_11522, A994_11507, A994_00095, A994_10539, A994_10534, A994_10088, A994_08306, trpA, A994_01790, A994_04720